EMBL GEMs Aerococcus viridans CCUG4311: Methionine Metabolism
Organism: Aerococcus viridans CCUG4311
19 reactions and 9 genes.
The model file names no subsystems; reactions are grouped by the subsystem or pathway that their identifiers have in BiGG, VMH, KEGG or MetaCyc, so a group may be only a fragment of its pathway.

1. Adenosylhomocysteinase, EC 3.3.1.1
   S-Adenosyl-L-homocysteine + H2O ⇌ Adenosine + L-Homocysteine  (cytosol)

2. Methionine synthase, EC 2.1.1.13
   5-Methyltetrahydrofolate + L-Homocysteine → H+ + L-Methionine + 5,6,7,8-Tetrahydrofolate  (cytosol)
   Genes: metE

3. Methionine adenosyltransferase, EC 2.5.1.6
   ATP + H2O + L-Methionine → S-Adenosyl-L-methionine + Phosphate + Diphosphate  (cytosol)
   Genes: metK

4. Methionine oxidation (spontaneous)
   Hydrogen peroxide + L-Methionine → H2O + L-Methionine Sulfoxide  (cytosol)
   Genes: none (spontaneous)

5. L-methionine-S-oxide reductase, EC 1.8.4.14
   L-Methionine Sulfoxide + Reduced thioredoxin → H2O + L-Methionine + Oxidized thioredoxin  (cytosol)
   Genes: msrB

6. Methionine oxidation 2 (spontaneous)
   Hydrogen peroxide + L-Methionine → H2O + L-methionine-R-sulfoxide  (cytosol)
   Genes: none (spontaneous)

7. L-methionine-R-sulfoxide reductase, EC 1.8.4.14
   L-methionine-R-sulfoxide + Reduced thioredoxin → H2O + L-Methionine + Oxidized thioredoxin  (cytosol)
   Genes: msrB

8. METS, EC 2.1.1.13
   5-Methyltetrahydrofolate + L-Homocysteine → L-Methionine + 5,6,7,8-Tetrahydrofolate  (cytosol)
   Genes: metE

9. S-adenosylhomocysteine nucleosidase, EC 3.2.2.9
   S-Adenosyl-L-homocysteine + H2O → Adenine + S-Ribosyl-L-homocysteine  (cytosol)
   Genes: AWM76_RS03595

10. S-ribosylhomocysteine cleavage enzyme, EC 4.4.1.21
   S-Ribosyl-L-homocysteine → 4,5-dihydroxy-2,3-pentanedione + L-Homocysteine  (cytosol)
   Genes: AWM76_RS09045

11. 4,5-dihydroxy-2,3-pentanedione cyclization (spontaneous)
   4,5-dihydroxy-2,3-pentanedione → (2R,4S)-2-methyl-2,4-dihydroxydihydrofuran-3-one  (cytosol)
   Genes: none (spontaneous)

12. (2R,4S)-2-methyl-2,3,3,4-tetrahydroxytetrahydrofuran synthesis (spontaneous)
   H2O + (2R,4S)-2-methyl-2,4-dihydroxydihydrofuran-3-one → (2R,4S)-2-methyl-2,3,3,4-tetrahydroxytetrahydrofuran  (cytosol)
   Genes: none (spontaneous)

13. Cystathionine b-lyase, EC 4.4.1.8
   L-Cystathionine + H2O → L-Homocysteine + Ammonium + Pyruvate  (cytosol)
   Genes: AWM76_RS00855

14. Homoserine O trans acetylase, EC 2.3.1.31
   Acetyl-CoA + L-Homoserine ⇌ CoA + O Acetyl L homoserine  (cytosol)
   Genes: AWM76_RS08955

15. O acetylhomoserine  thiol  lyase, EC 2.5.1.49
   Hydrogen sulfide + O Acetyl L homoserine → Acetate + H+ + L-Homocysteine  (cytosol)
   Genes: AWM76_RS08955

16. Homoserine O-succinyltransferase, EC 2.3.1.46
   L-Homoserine + Succinyl-CoA → CoA + O-Succinyl-L-homoserine  (cytosol)
   Genes: metA

17. O succinylhomoserine lyase  H2S, EC 2.5.1.-, 2.5.1.48
   Hydrogen sulfide + O-Succinyl-L-homoserine → L-Homocysteine + Succinate  (cytosol)
   Genes: AWM76_RS00015

18. O-succinylhomoserine lyase (H2S), EC 2.5.1.48
   Hydrogen sulfide + O-Succinyl-L-homoserine → H+ + L-Homocysteine + Succinate  (cytosol)
   Genes: AWM76_RS08955

19. O succinylhomoserine lyase  elimination   reversible, EC 4.2.99.9
   H2O + O-Succinyl-L-homoserine → 2-Oxobutanoate + H+ + Ammonium + Succinate  (cytosol)
   Genes: AWM76_RS00015